AGORA2 Lactobacillus vaginalis ATCC 49540: genome-scale metabolic model of Lactobacillus vaginalis ATCC 49540 (version 2.01)
AGORA2 reconstructs the metabolism of human-associated microbes: drafts from KBase/ModelSEED refined with the DEMETER pipeline (Heinken et al. 2023, PMID 36658342).

The model has 1043 reactions, 992 metabolites and 580 genes. Metabolites by compartment: cytoplasm 872, extracellular 120.
Reactions are grouped by the subsystem they have in other AGORA2 strains.

Subsystems (reactions, genes):
- Glycerophospholipid metabolism: 167, 21
- Exchange/demand reaction: 135, 112
- Transport, extracellular: 127, 76
- Fatty acid synthesis: 105, 8
- Cell wall biosynthesis: 59, 25
- Nucleotide interconversion: 54, 28
- Glycolysis/gluconeogenesis: 23, 38
- Pentose phosphate pathway: 19, 22
- Peptide metabolism: 18, 2
- Methionine and cysteine metabolism: 17, 22
- Pyruvate metabolism: 15, 24
- Arginine and proline metabolism: 15, 15
- Folate metabolism: 15, 12
- Glycine, serine, alanine, and threonine metabolism: 13, 18
- Fructose and mannose metabolism: 12, 12
- Purine synthesis: 11, 13
- CoA synthesis: 10, 9
- Alanine and aspartate metabolism: 10, 11
- Aminosugar metabolism: 9, 9
- Ubiquinone and other terpenoid-quinone biosynthesis: 9, 8
- Pyrimidine synthesis: 9, 12
- Respiration: 9, 14
- Thiamine metabolism: 9, 12
- NAD metabolism: 9, 8
- Lysine metabolism: 8, 7
- Fatty acid oxidation: 8, 4
- Valine, leucine, and isoleucine metabolism: 8, 6
- Propanoate metabolism: 7, 10
- Terpenoid backbone biosynthesis: 7, 4
- Vitamin B6 metabolism: 6, 4
- Pentose and glucuronate interconversions: 6, 14
- Pyrimidine catabolism: 6, 4
- Squalene and cholesterol synthesis: 6, 7
- Citric acid cycle: 6, 5
- Galactose metabolism: 6, 7
- Vitamin B12 metabolism: 5, 0
- Vitamin B2 metabolism: 5, 6
- Purine catabolism: 4, 5
- Nucleotide salvage pathway: 4, 4
- Drug metabolism: 4, 2
- Urea cycle: 4, 4
- Cholesterol metabolism: 4, 3
- Starch and sucrose metabolism: 4, 1
- Plant polysaccharide degradation: 4, 1
- Bile acid metabolism: 4, 1
- Lipopolysaccharide biosynthesis: 4, 4
- Butanoate metabolism: 3, 4
- Glyoxylate and dicarboxylate metabolism: 3, 2
- Glutamate metabolism: 3, 3
- Inositol phosphate metabolism: 3, 1
- Benzoate degradation: 2, 2
- Tyrosine metabolism: 2, 11
- Glutathione metabolism: 2, 4
- Biotin metabolism: 2, 4
- Histidine metabolism: 2, 2
- Phenylalanine metabolism: 2, 4
- Sulfur metabolism: 2, 4
- Beta-alanine metabolism: 1, 1
- Tryptophan metabolism: 1, 1
- Exchange and demand reactions: 1, 0
- Heme synthesis: 1, 1
- Heparan sulfate degradation: 1, 2
- tRNA Charging: 1, 1
- Selenoamino acid metabolism: 1, 2
- Unassigned: 1, 1
- Oxidative phosphorylation: 1, 1
- Vitamin A metabolism: 1, 7
- Lipoate metabolism: 1, 4
- Carbon fixation in photosynthetic organisms: 1, 1
- ROS detoxification: 1, 2
- Others: 1, 1
- CoA catabolism: 1, 1
- Bile acid synthesis: 1, 7
- Transport: 1, 0
- Reactions with no subsystem: 1, 0

Biomass reaction biomass120: 0.0079397 10-Formyltetrahydrofolate + 0.0079397 2-Demethylmenaquinone 8 + 0.0079397 5-Methyltetrahydrofolate + 0.0079397 acyl carrier protein + 0.0018061 Peptidoglycan polymer (n subunits) + 0.0079397 Adenosylcobalamin + 0.0018061 Anteisoheptadecanoyllipoteichoic acid (n=24), linked, unsubstituted + 0.0018061 Anteisoheptadecanoyllipoteichoic acid (n=24), linked, N-acetyl-D-glucosamine + 0.0018061 Anteisoheptadecanoyllipoteichoic acid (n=24), linked, D-alanine substituted + 0.0018061 Anteisoheptadecanoyllipoteichoic acid (n=24), linked, glucose substituted + 0.26756 L-alanine + 0.0079397 S-Adenosyl-L-methionine + 0.1934 L-arginine + 0.14833 L-asparagine + 0.14833 L-aspartate + 41.2914 ATP + 0.0079397 calcium(2+) + 0.0079397 Chloride + 0.0085871 cardiolipin (tetraoctadecanoyl, n-C18:0) + 0.0085871 cardiolipin (14-methyl-hexadecanoyl, anteiso-C17) + 0.0085871 cardiolipin (15-methyl-hexadecanoyl, iso-C17) + 0.0079397 Coenzyme A + 0.0079397 Co2+ + 0.026124 CTP + 0.0079397 Cu2+ + 0.056954 L-cysteine + 0.016373 dATP + 0.010503 dCTP + 0.010503 dGTP + DNA replication + 0.016373 dTTP + 0.0079397 Flavin adenine dinucleotide oxidized + 0.0079397 Fe2+ + 0.0079397 Fe3+ + 0.26101 L-glutamine + 0.26101 L-glutamate + 0.40933 Glycine + 0.0018061 glycerol teichoic acid (n=45), linked, unsubstituted + 0.0018061 glycerol teichoic acid (n=45), linked, D-ala substituted + 0.0018061 glycerol teichoic acid (n=45), linked, glucose substituted + 0.0079397 Reduced glutathione + 0.042403 GTP + 41.257 proton + 0.081948 L-histidine + 0.0018061 Isoheptadecanoyllipoteichoic acid (n=24), linked, unsubstituted + 0.0018061 Isoheptadecanoyllipoteichoic acid (n=24), linked, N-acetyl-D-glucosamine + 0.0018061 Isoheptadecanoyllipoteichoic acid (n=24), linked, D-alanine substituted + 0.0018061 Isoheptadecanoyllipoteichoic acid (n=24), linked, glucose substituted + 0.27043 L-isoleucine + 0.0079397 potassium + 0.34746 L-leucine + 0.3237 L-lysine + 0.1135 L-methionine + 0.0079397 magnesium + 0.0079397 Mn2+ + 0.0079397 Menaquinone 8 + 0.0079397 Nicotinamide adenine dinucleotide + 0.0079397 Nicotinamide adenine dinucleotide phosphate + 0.0085871 phosphatidylethanolamine (dioctadecanoyl, n-C18:0) + 0.0085871 Phosphatidylethanolamine (14-methyl-hexadecanoyl, anteiso-C17) + 0.0085871 Phosphatidylethanolamine (15-methyl-hexadecanoyl, iso-C17) + 0.0085871 Phosphatidylglycerol (dioctadecanoyl, n-C18:0) + 0.0085871 Phosphatidylglycerol (14-methyl-hexadecanoyl, anteiso-C17) + 0.0085871 Phosphatidylglycerol (15-methyl-hexadecanoyl, iso-C17) + 0.17619 L-phenylalanine + 0.0079397 Protoheme + 0.16103 L-proline + Protein biosynthesis + 0.0079397 Putrescine + 0.0079397 Pyridoxal 5-phosphate + 0.0079397 Ubiquinone-8 + 0.0079397 Riboflavin + RNA transcription + 0.21675 L-serine + 0.0079397 Siroheme + 0.0079397 sulfate + 0.0079397 Spermidine + 0.0018061 Stearoyllipoteichoic acid (n=24), linked, unsubstituted + 0.0018061 Stearoyllipoteichoic acid (n=24), linked, N-acetyl-D-glucosamine + 0.0018061 Stearoyllipoteichoic acid (n=24), linked, D-alanine substituted + 0.0018061 Stearoyllipoteichoic acid (n=24), linked, glucose substituted + 0.0018061 minor teichoic acid (acetylgalactosamine glucose phosphate, n=30) + 0.0079397 5,6,7,8-Tetrahydrofolate + 0.0079397 Thiamine diphosphate + 0.18684 L-threonine + 0.054496 L-tryptophan + 0.11104 L-tyrosine + 0.0018061 Undecaprenyl diphosphate + 0.028225 UTP + 0.30772 L-valine + 0.0079397 Zinc => 0.0072242 Peptidoglycan polymer (n-1 subunits) + 41.257 ADP + 0.0079397 apoprotein + Produced biomass + 0.0079397 Cobinamide + 0.0079397 5,6-Dimethylbenzimidazole + 45.354 Water + 41.2491 hydrogenphosphate + 0.1849 Diphosphate